Cardiolipin Biosynthesis CL(18:1(11Z)/18:1(9Z)/22:5(7Z,10Z,13Z,16Z,19Z)/22:5(7Z,10Z,13Z,16Z,19Z)) (SMP0028660, PW029537)

Organism: Homo sapiens
Category: Metabolite Pathway / Metabolic

Summary
Cardiolipin (CL) is an important component of the inner mitochondrial membrane where it constitutes about 20% of the total lipid composition. It is essential for the optimal function of numerous enzymes that are involved in mitochondrial energy metabolism. (Wikipedia) Cardiolipin biosynthesis occurs mainly in the mitochondria, but there also exists an alternative synthesis route for CDP-diacylglycerol that takes place in the endoplasmic reticulum. This second route may supplement this pathway. All membrane-localized enzymes are coloured dark green in the image. First, dihydroxyacetone phosphate (or glycerone phosphate) from glycolysis is used by the cytosolic enzyme glycerol-3-phosphate dehydrogenase [NAD(+)] to synthesize sn-glycerol 3-phosphate. Second, the mitochondrial outer membrane enzyme glycerol-3-phosphate acyltransferase esterifies an acyl-group to the sn-1 position of sn-glycerol 3-phosphate to form 1-acyl-sn-glycerol 3-phosphate (lysophosphatidic acid or LPA). Third, the enzyme 1-acyl-sn-glycerol-3-phosphate acyltransferase converts LPA into phosphatidic acid (PA or 1,2-diacyl-sn-glycerol 3-phosphate) by esterifying an acyl-group to the sn-2 position of the glycerol backbone. PA is then transferred to the inner mitochondrial membrane to continue cardiolipin synthesis. Fourth, magnesium-dependent phosphatidate cytidylyltransferase catalyzes the conversion of PA into CDP-diacylglycerol. Fifth, CDP-diacylglycerol--glycerol-3-phosphate 3-phosphatidyltransferase synthesizes phosphatidylglycerophosphate (PGP). Sixth, phosphatidylglycerophosphatase and protein-tyrosine phosphatase dephosphorylates PGP to form phosphatidylglycerol (PG). Last, cardiolipin synthase catalyzes the synthesis of cardiolipin by transferring a phosphatidyl group from a second CDP-diacylglycerol to PG. It requires a divalent metal cation cofactor.

Proteins
Phosphatidate cytidylyltransferase 2 (CDS2, O95674); Cardiolipin synthase (CRLS1, Q9UJA2); CDP-diacylglycerol--glycerol-3-phosphate 3-phosphatidyltransferase, mitochondrial (PGS1, Q32NB8); Glycerol-3-phosphate acyltransferase 1, mitochondrial (GPAM, Q9HCL2); Glycerol-3-phosphate dehydrogenase [NAD(+)], cytoplasmic (GPD1, P21695); Phosphatidylglycerophosphatase and protein-tyrosine phosphatase 1 (PTPMT1, Q8WUK0); 1-acyl-sn-glycerol-3-phosphate acyltransferase epsilon (AGPAT5, Q9NUQ2)

Metabolites
CDP-DG(18:1(11Z)/18:1(9Z)); CDP-DG(22:5(7Z,10Z,13Z,16Z,19Z)/22:5(7Z,10Z,13Z,16Z,19Z)); CL(18:1(11Z)/18:1(9Z)/22:5(7Z,10Z,13Z,16Z,19Z)/22:5(7Z,10Z,13Z,16Z,19Z)); Coenzyme A; Cytidine monophosphate; Cytidine triphosphate; Dihydroxyacetone phosphate; Glycerol 3-phosphate; Hydrogen Ion; LPA(18:1(11Z)/0:0); NAD; NADH; Oleoyl-CoA; PA(18:1(11Z)/18:1(9Z)); PG(18:1(11Z)/18:1(9Z)); PGP(18:1(11Z)/18:1(9Z)); Phosphate; Pyrophosphate; Water; cis-Vaccenoyl-CoA

Reactions and transport
1. NADH + Dihydroxyacetone phosphate + Hydrogen Ion => NAD + Glycerol 3-phosphate; catalyst: Glycerol-3-phosphate dehydrogenase [NAD(+)], cytoplasmic (GPD1)
2. Glycerol 3-phosphate + cis-Vaccenoyl-CoA => Coenzyme A + LPA(18:1(11Z)/0:0); catalyst: Glycerol-3-phosphate acyltransferase 1, mitochondrial (GPAM)
3. Oleoyl-CoA + LPA(18:1(11Z)/0:0) => Coenzyme A + PA(18:1(11Z)/18:1(9Z)); catalyst: 1-acyl-sn-glycerol-3-phosphate acyltransferase epsilon (AGPAT5)
4. Cytidine triphosphate + PA(18:1(11Z)/18:1(9Z)) => CDP-DG(18:1(11Z)/18:1(9Z)) + Pyrophosphate; catalyst: Phosphatidate cytidylyltransferase 2 (CDS2); EC 2.7.7.41
5. CDP-DG(18:1(11Z)/18:1(9Z)) + Glycerol 3-phosphate => Cytidine monophosphate + PGP(18:1(11Z)/18:1(9Z)); catalyst: CDP-diacylglycerol--glycerol-3-phosphate 3-phosphatidyltransferase, mitochondrial (PGS1); EC 2.7.8.5
6. PGP(18:1(11Z)/18:1(9Z)) + Water => PG(18:1(11Z)/18:1(9Z)) + Phosphate; catalyst: Phosphatidylglycerophosphatase and protein-tyrosine phosphatase 1 (PTPMT1)
7. CDP-DG(22:5(7Z,10Z,13Z,16Z,19Z)/22:5(7Z,10Z,13Z,16Z,19Z)) + PG(18:1(11Z)/18:1(9Z)) => Cytidine monophosphate + CL(18:1(11Z)/18:1(9Z)/22:5(7Z,10Z,13Z,16Z,19Z)/22:5(7Z,10Z,13Z,16Z,19Z)); catalyst: Cardiolipin synthase (CRLS1)

Linked pathways
Glycolysis via Dihydroxyacetone phosphate

References
PMID 16678169, PMID 21173190, PMID 22409430, PMID 18238778, PMID 16460752, PMID 24549054, PMID 7772607, PMID 14702039, PMID 17974005